# Amino Sugar and Nucleotide Sugar Metabolism III (SMP0453704)

Organism: [Clostridium] symbiosum ATCC 14940
Category: Metabolite Pathway / Metabolic
Propagated by homology from SMP0000914

## Summary
The synthesis of amino sugars and nucleotide sugars starts with the phosphorylation of N-Acetylmuramic acid (MurNac) through its transport from the periplasmic space to the cytoplasm. Once in the cytoplasm, MurNac and water undergo a reversible reaction catalyzed by N-acetylmuramic acid 6-phosphate etherase, producing a D-lactic acid and N-Acetyl-D-Glucosamine 6-phosphate. This latter compound can also be introduced into the cytoplasm through a phosphorylating PTS permase in the inner membrane that allows for the transport of N-Acetyl-D-glucosamine from the periplasmic space. N-Acetyl-D-Glucosamine 6-phosphate can also be obtained from chitin dependent reactions. Chitin is hydrated through a bifunctional chitinase to produce chitobiose. This in turn gets hydrated by a beta-hexosaminidase to produce N-acetyl-D-glucosamine. The latter undergoes an atp dependent phosphorylation leading to the production of N-Acetyl-D-Glucosamine 6-phosphate. N-Acetyl-D-Glucosamine 6-phosphate is then be deacetylated in order to produce Glucosamine 6-phosphate through a N-acetylglucosamine-6-phosphate deacetylase. This compound can either be isomerized or deaminated into Beta-D-fructofuranose 6-phosphate through a glucosamine-fructose-6-phosphate aminotransferase and a glucosamine-6-phosphate deaminase respectively. Glucosamine 6-phosphate undergoes a reversible reaction to glucosamine 1 phosphate through a phosphoglucosamine mutase. This compound is then acetylated through a bifunctional protein glmU to produce a N-Acetyl glucosamine 1-phosphate. N-Acetyl glucosamine 1-phosphate enters the nucleotide sugar synthesis by reacting with UTP and hydrogen ion through a bifunctional protein glmU releasing pyrophosphate and a Uridine diphosphate-N-acetylglucosamine.This compound can either be isomerized into a UDP-N-acetyl-D-mannosamine or undergo a reaction with phosphoenolpyruvic acid through UDP-N-acetylglucosamine 1-carboxyvinyltransferase releasing a phosphate and a UDP-N-Acetyl-alpha-D-glucosamine-enolpyruvate. UDP-N-acetyl-D-mannosamine undergoes a NAD dependent dehydrogenation through a UDP-N-acetyl-D-mannosamine dehydrogenase, releasing NADH, a hydrogen ion and a UDP-N-Acetyl-alpha-D-mannosaminuronate, This compound is then used in the production of enterobacterial common antigens. UDP-N-Acetyl-alpha-D-glucosamine-enolpyruvate is reduced through a NADPH dependent UDP-N-acetylenolpyruvoylglucosamine reductase, releasing a NADP and a UDP-N-acetyl-alpha-D-muramate. This compound is involved in the D-glutamine and D-glutamate metabolism.